One subsystem of filtered-Reactions.tbl (DriesClose/Validation-PaRMMoSaHN), a genome-scale metabolic model of an organism or community that the file does not name: 3 reactions and 1 gene.

1. L-Glutamate:ammonia ligase (ADP-forming), EC 6.3.1.2
   ATP + L-Glutamate + NH3 → Phosphate + H+ + ADP + L-Glutamine  (cytosol)
   Genes: MAHDIM_12495
   KEGG R00253; MetaNetX MNXR100024

2. glutamine synthetase, putative, EC 6.3.1.2
   ATP + NH3 + Undecaprenyl-diphospho-N-acetylmuramoyl-(N-acetylglucosamine)-L-alanyl-D-glutamyl-L-lysyl-D-alanyl-D-alanine → Phosphate + H+ + ADP + Undecaprenyl-diphospho-N-acetylmuramoyl-(N-acetylglucosamine)-L-alanyl-D-glutaminyl-L-lysyl-D-alanyl-D-alanine  (cytosol)
   Genes: MAHDIM_12495

3. glutamine synthetase, putative, EC 6.3.1.2
   ATP + NH3 + Undecaprenyl-diphospho-N-acetylmuramoyl--N-acetylglucosamine-L-ala-D-glu-meso-2-6-diaminopimeloyl-D-ala-D-ala → Phosphate + H+ + ADP + Undecaprenyl-diphospho-N-acetylmuramoyl-(N-acetylglucosamine)-L-alanyl-D-glutaminyl-meso-2,6-diaminopimeloyl-D-alanyl-D-alanine  (cytosol)
   Genes: MAHDIM_12495

Subsystem: L-glutamine biosynthesis I